filtered-Reactions.tbl (DriesClose/Validation-PaRMMoSaHN): urea cycle
Organism: an organism or community that the file does not name
4 reactions and 6 genes.

1. Carbon-dioxide:ammonia ligase (ADP-forming,carbamate-phosphorylating), EC 6.3.4.16, 2.7.2.5
   CO2 + H2O + NH3 + 2 ATP -> 3 H+ + 2 ADP + Phosphate + Carbamoylphosphate  (cytosol)
   Genes: NOEMGP_09090 or NOEMGP_09380 or NOEMGP_18755

2. Carbamoyl-phosphate:L-ornithine carbamoyltransferase, EC 2.1.3.3
   Carbamoylphosphate + Ornithine -> H+ + Phosphate + Citrulline  (cytosol)
   Genes: NOEMGP_01130

3. L-Citrulline:L-aspartate ligase (AMP-forming), EC 6.3.4.5
   ATP + L-Aspartate + Citrulline -> 2 H+ + AMP + PPi + L-Argininosuccinate  (cytosol)
   Genes: NOEMGP_01100

4. 2-(Nomega-L-arginino)succinate arginine-lyase (fumarate-forming), EC 4.3.2.1
   L-Argininosuccinate <-> L-Arginine + Fumarate  (cytosol)
   Genes: NOEMGP_01105